Fatty acid biosynthesis - Desulfurococcus amylolyticus DSM 16532
KEGG pathway dfd00061
Organism: Desulfurococcus amylolyticus DSM 16532 (Prokaryotes > Archaea > Thermoproteota > Desulfurococcus)
Projected from a reference pathway through KEGG orthologs, so not all of it need apply to this organism.
Class: Metabolism > Lipid metabolism

[Reactions]
Acetoacetyl-[acp] <=> (3R)-3-Hydroxybutanoyl-[acyl-carrier protein]. (3R)-3-Hydroxybutanoyl-[acyl-carrier protein] + NADP+ <=> Acetoacetyl-[acp] + NADPH + H+ (R04533, EC 1.1.1.100). Catalysed by 3-oxoacyl-[acyl-carrier protein] reductase: Desfe_0025, Desfe_1209.
3-Oxohexanoyl-[acp] <=> (3R)-3-Hydroxyhexanoyl-[acyl-carrier protein]. (3R)-3-Hydroxyhexanoyl-[acyl-carrier protein] + NADP+ <=> 3-Oxohexanoyl-[acp] + NADPH + H+ (R04953, EC 1.1.1.100). Catalysed by 3-oxoacyl-[acyl-carrier protein] reductase: Desfe_0025, Desfe_1209.
3-Oxooctanoyl-[acp] <=> (3R)-3-Hydroxyoctanoyl-[acyl-carrier protein]. (3R)-3-Hydroxyoctanoyl-[acyl-carrier protein] + NADP+ <=> 3-Oxooctanoyl-[acp] + NADPH + H+ (R04536, EC 1.1.1.100). Catalysed by 3-oxoacyl-[acyl-carrier protein] reductase: Desfe_0025, Desfe_1209.
3-Oxodecanoyl-[acp] <=> (3R)-3-Hydroxydecanoyl-[acyl-carrier protein]. (3R)-3-Hydroxydecanoyl-[acyl-carrier protein] + NADP+ <=> 3-Oxodecanoyl-[acp] + NADPH (R04534, EC 1.1.1.100). Catalysed by 3-oxoacyl-[acyl-carrier protein] reductase: Desfe_0025, Desfe_1209.
3-Oxododecanoyl-[acp] <=> (3R)-3-Hydroxydodecanoyl-[acyl-carrier protein]. (3R)-3-Hydroxydodecanoyl-[acyl-carrier protein] + NADP+ <=> 3-Oxododecanoyl-[acp] + NADPH + H+ (R04964, EC 1.1.1.100). Catalysed by 3-oxoacyl-[acyl-carrier protein] reductase: Desfe_0025, Desfe_1209.
3-Oxotetradecanoyl-[acp] <=> (3R)-3-Hydroxytetradecanoyl-[acyl-carrier protein]. (3R)-3-Hydroxytetradecanoyl-[acyl-carrier protein] + NADP+ <=> 3-Oxotetradecanoyl-[acp] + NADPH + H+ (R04566, EC 1.1.1.100). Catalysed by 3-oxoacyl-[acyl-carrier protein] reductase: Desfe_0025, Desfe_1209.
3-Oxohexadecanoyl-[acp] <=> (3R)-3-Hydroxypalmitoyl-[acyl-carrier protein]. (3R)-3-Hydroxypalmitoyl-[acyl-carrier protein] + NADP+ <=> 3-Oxohexadecanoyl-[acp] + NADPH + H+ (R04543, EC 1.1.1.100). Catalysed by 3-oxoacyl-[acyl-carrier protein] reductase: Desfe_0025, Desfe_1209.
3-Oxoacyl-[acyl-carrier protein] <=> (3R)-3-Hydroxyacyl-[acyl-carrier protein]. (3R)-3-Hydroxyacyl-[acyl-carrier protein] + NADP+ <=> 3-Oxoacyl-[acyl-carrier protein] + NADPH + H+ (R02767, EC 1.1.1.100). Catalysed by 3-oxoacyl-[acyl-carrier protein] reductase: Desfe_0025, Desfe_1209.
3-Oxostearoyl-[acp] <=> (3R)-3-Hydroxyoctadecanoyl-[acyl-carrier protein]. 3-Oxostearoyl-[acp] + NADPH + H+ <=> (3R)-3-Hydroxyoctadecanoyl-[acyl-carrier protein] + NADP+ (R07763, EC 1.1.1.100). Catalysed by 3-oxoacyl-[acyl-carrier protein] reductase: Desfe_0025, Desfe_1209.
